One subsystem of blankName (saracardoso/Metabolic_Models), a genome-scale metabolic model of Homo sapiens: 30 reactions and 13 genes.

1. MAR07225, EC 3.2.1.166
   H2O + heparan sulfate proteoglycan -> [protein]-L-serine + heparan sulfate, free chain  (lysosome)
   Genes: HPSE2 or HPSE

2. MAR07226, EC 3.1.6.14
   H2O + heparan sulfate, free chain -> H+ + heparan sulfate, degradation product 1 + sulfate  (lysosome)
   Genes: GNS

3. MAR07227, EC 3.10.1.1
   H2O + heparan sulfate, degradation product 1 -> H+ + heparan sulfate, degradation product 2 + sulfate  (lysosome)
   Genes: SGSH

4. MAR07228, EC 2.3.1.78
   acetyl-CoA [cytosol] + heparan sulfate, degradation product 2 [lysosome] -> CoA [cytosol] + H+ [lysosome] + heparan sulfate, degradation product 3 [lysosome]
   Genes: HGSNAT

5. MAR07229, EC 3.2.1.50
   H2O + heparan sulfate, degradation product 3 -> heparan sulfate, degradation product 4 + N-acetylglucosamine  (lysosome)
   Genes: NAGLU

6. MAR07230, EC 3.2.1.76
   H2O + heparan sulfate, degradation product 4 -> heparan sulfate, degradation product 5 + L-iduronic acid  (lysosome)
   Genes: IDUA

7. MAR07231, EC 3.1.6.14
   H2O + heparan sulfate, degradation product 5 -> H+ + heparan sulfate, degradation product 6 + sulfate  (lysosome)
   Genes: GNS

8. MAR07232, EC 3.10.1.1
   H2O + heparan sulfate, degradation product 6 -> H+ + heparan sulfate, degradation product 7 + sulfate  (lysosome)
   Genes: SGSH

9. MAR07233, EC 2.3.1.78
   acetyl-CoA [cytosol] + heparan sulfate, degradation product 7 [lysosome] -> CoA [cytosol] + H+ [lysosome] + heparan sulfate, degradation product 8 [lysosome]
   Genes: HGSNAT

10. MAR07234, EC 3.2.1.50
   H2O + heparan sulfate, degradation product 8 -> heparan sulfate, degradation product 9 + N-acetylglucosamine  (lysosome)
   Genes: NAGLU

11. MAR07235, EC 3.2.1.31
   H2O + heparan sulfate, degradation product 9 -> glucuronate + heparan sulfate, degradation product 10  (lysosome)
   Genes: KL or GUSB

12. MAR07236
   H2O + heparan sulfate, degradation product 10 -> H+ + heparan sulfate, degradation product 11 + sulfate  (lysosome)

13. MAR07237, EC 3.1.6.14
   H2O + heparan sulfate, degradation product 11 -> H+ + heparan sulfate, degradation product 12 + sulfate  (lysosome)
   Genes: GNS

14. MAR07238, EC 3.10.1.1
   H2O + heparan sulfate, degradation product 12 -> H+ + heparan sulfate, degradation product 13 + sulfate  (lysosome)
   Genes: SGSH

15. MAR07239, EC 2.3.1.78
   acetyl-CoA [cytosol] + heparan sulfate, degradation product 13 [lysosome] -> CoA [cytosol] + H+ [lysosome] + heparan sulfate, degradation product 14 [lysosome]
   Genes: HGSNAT

16. MAR07240, EC 3.2.1.50
   H2O + heparan sulfate, degradation product 14 -> heparan sulfate, degradation product 15 + N-acetylglucosamine  (lysosome)
   Genes: NAGLU

17. MAR07241, EC 3.1.6.13
   H2O + heparan sulfate, degradation product 15 -> H+ + heparan sulfate, degradation product 16 + sulfate  (lysosome)
   Genes: IDS

18. MAR07242, EC 3.2.1.76
   H2O + heparan sulfate, degradation product 16 -> heparan sulfate, degradation product 17 + L-iduronic acid  (lysosome)
   Genes: IDUA

19. MAR07243
   H2O + heparan sulfate, degradation product 17 -> H+ + heparan sulfate, degradation product 18 + sulfate  (lysosome)

20. MAR07244, EC 3.10.1.1
   H2O + heparan sulfate, degradation product 18 -> H+ + heparan sulfate, degradation product 19 + sulfate  (lysosome)
   Genes: SGSH

21. MAR07245, EC 2.3.1.78
   acetyl-CoA [cytosol] + heparan sulfate, degradation product 19 [lysosome] -> CoA [cytosol] + H+ [lysosome] + heparan sulfate, degradation product 20 [lysosome]
   Genes: HGSNAT

22. MAR07246, EC 3.2.1.50
   H2O + heparan sulfate, degradation product 20 -> heparan sulfate, degradation product 21 + N-acetylglucosamine  (lysosome)
   Genes: NAGLU

23. MAR07247, EC 3.1.6.13
   H2O + heparan sulfate, degradation product 21 -> H+ + heparan sulfate, degradation product 22 + sulfate  (lysosome)
   Genes: IDS

24. MAR07248, EC 3.2.1.76
   H2O + heparan sulfate, degradation product 22 -> heparan sulfate, degradation product 23 + L-iduronic acid  (lysosome)
   Genes: IDUA

25. MAR07249
   H2O + heparan sulfate, degradation product 23 -> H+ + heparan sulfate, degradation product 24 + sulfate  (lysosome)

26. MAR07250, EC 3.2.1.50
   H2O + heparan sulfate, degradation product 24 -> heparan sulfate, degradation product 25 + N-acetylglucosamine  (lysosome)
   Genes: NAGLU

27. MAR07251
   3 H2O + heparan sulfate, degradation product 25 -> D-xylose + 2 galactose + glucuronate  (lysosome)

28. MAR07571, EC 3.2.1.31
   H2O + hyaluronate -> glucuronate + hyaluronan degradation product 1  (lysosome)
   Genes: KL or GUSB

29. MAR07572, EC 3.2.1.52
   H2O + hyaluronan degradation product 1 -> hyaluronan biosynthesis, precursor 1 + N-acetylglucosamine  (lysosome)
   Genes: HEXB or HEXD or HEXA

30. MAR07573
   2 H2O + hyaluronan biosynthesis, precursor 1 -> glucuronate + N-acetylglucosamine  (lysosome)
   Genes: GUSB

Genes: HPSE2, HPSE, GNS, SGSH, HGSNAT, NAGLU, IDUA, KL, GUSB, IDS, HEXB, HEXD, HEXA

Subsystem: Heparan sulfate degradation